Transport reactions in Homo sapiens (part 20 of 20)
Subsystem of blankName (saracardoso/Metabolic_Models), a genome-scale metabolic model of Homo sapiens. It holds 4034 reactions and 586 genes.

- ATP [cytosol] + H2O [cytosol] + 1-Stearoylglycerophosphoethanolamine [cytosol] → ADP [cytosol] + H+ [cytosol] + Pi [cytosol] + 1-Stearoylglycerophosphoethanolamine [extracellular]. Transport of 1-Stearoylglycerophosphoethanolamine (EC 3.6.3.1), encoded by ATP11A or ATP11C. PMID 25947375. Closed in the default model.
- 1-Stearoylglycerophosphoethanolamine [extracellular] → 1-Stearoylglycerophosphoethanolamine [cytosol]. Transport of 1-Stearoylglycerophosphoethanolamine, Vescicular (EC 3.6.3.1), no gene assigned. PMID 10856719. Closed in the default model.
- Sm (D18:0/24:1), Sphingomyelin [cytosol] → Sm (D18:0/24:1), Sphingomyelin [extracellular]. Transport of Sphingomyelin (D18:0/24:1), no gene assigned. Closed in the default model.
- Sm (D18:0/24:1), Sphingomyelin [extracellular] → Sm (D18:0/24:1), Sphingomyelin [cytosol]. Transport of Sphingomyelin (D18:0/24:1) Vescicular Transport (EC 3.6.3.1), no gene assigned. PMID 11581500, 10856719.
- ATP [cytosol] + H2O [cytosol] + Sm (D18:0/24:1), Sphingomyelin [cytosol] → ADP [cytosol] + H+ [cytosol] + Pi [cytosol] + Sm (D18:0/24:1), Sphingomyelin [extracellular]. Transport of Sphingomyelin (D18:0/24:1), Active Transport (EC 3.6.3.44), encoded by ABCB1 or ABCC1.
- Sm (D18:1/14:0), Sphingomyelin [cytosol] → Sm (D18:1/14:0), Sphingomyelin [extracellular]. Transport of Sphingomyelin (D18:1/14:0), no gene assigned. Closed in the default model.
- Sm (D18:1/14:0), Sphingomyelin [extracellular] → Sm (D18:1/14:0), Sphingomyelin [cytosol]. Transport of Sphingomyelin (D18:1/14:0), Vescicular Transport (EC 3.6.3.1), no gene assigned. PMID 11581500, 10856719.
- ATP [cytosol] + H2O [cytosol] + Sm (D18:1/14:0), Sphingomyelin [cytosol] → ADP [cytosol] + H+ [cytosol] + Pi [cytosol] + Sm (D18:1/14:0), Sphingomyelin [extracellular]. Transport of Sphingomyelin (D18:1/14:0), Active Transport (EC 3.6.3.44), encoded by ABCB1 or ABCC1.
- Sm (D18:1/15:0), Sphingomyelin [cytosol] → Sm (D18:1/15:0), Sphingomyelin [extracellular]. Transport of Sphingomyelin (D18:1/15:0), no gene assigned. Closed in the default model.
- Sm (D18:1/15:0), Sphingomyelin [extracellular] → Sm (D18:1/15:0), Sphingomyelin [cytosol]. Transport of Sphingomyelin (D18:1/15:0), Vescicular Transport (EC 3.6.3.1), no gene assigned. PMID 11581500, 10856719.
- ATP [cytosol] + H2O [cytosol] + Sm (D18:1/15:0), Sphingomyelin [cytosol] → ADP [cytosol] + H+ [cytosol] + Pi [cytosol] + Sm (D18:1/15:0), Sphingomyelin [extracellular]. Transport of Sphingomyelin (D18:1/15:0), Active Transport (EC 3.6.3.44), encoded by ABCB1 or ABCC1.
- Sm (D18:1/16:0), Sphingomyelin [cytosol] → Sm (D18:1/16:0), Sphingomyelin [extracellular]. Transport of Sphingomyelin (D18:1/16:0), no gene assigned. Closed in the default model.
- Sm (D18:1/16:0), Sphingomyelin [extracellular] → Sm (D18:1/16:0), Sphingomyelin [cytosol]. Transport of Sphingomyelin (D18:1/16:0), Vescicular Transport (EC 3.6.3.1), no gene assigned. PMID 11581500, 10856719.
- ATP [cytosol] + H2O [cytosol] + Sm (D18:1/16:0), Sphingomyelin [cytosol] → ADP [cytosol] + H+ [cytosol] + Pi [cytosol] + Sm (D18:1/16:0), Sphingomyelin [extracellular]. Transport of Sphingomyelin (D18:1/16:0), Active Transport (EC 3.6.3.44), encoded by ABCB1 or ABCC1.
- Sm (D18:1/16:1), Sphingomyelin [cytosol] → Sm (D18:1/16:1), Sphingomyelin [extracellular]. Transport of Sphingomyelin (D18:1/16:1), no gene assigned. Closed in the default model.
- Sm (D18:1/16:1), Sphingomyelin [extracellular] → Sm (D18:1/16:1), Sphingomyelin [cytosol]. Transport of Sphingomyelin (D18:1/16:1), Vescicular Transport (EC 3.6.3.1), no gene assigned. PMID 11581500, 10856719.
- ATP [cytosol] + H2O [cytosol] + Sm (D18:1/16:1), Sphingomyelin [cytosol] → ADP [cytosol] + H+ [cytosol] + Pi [cytosol] + Sm (D18:1/16:1), Sphingomyelin [extracellular]. Transport of Sphingomyelin (D18:1/16:1), Active Transport (EC 3.6.3.44), encoded by ABCB1 or ABCC1.
- Sm (D18:1/17:0), Sphingomyelin [cytosol] → Sm (D18:1/17:0), Sphingomyelin [extracellular]. Transport of Sphingomyelin (D18:1/17:0) (EC 2.3.1.13), no gene assigned. Closed in the default model.
- Sm (D18:1/17:0), Sphingomyelin [extracellular] → Sm (D18:1/17:0), Sphingomyelin [cytosol]. Transport of Sphingomyelin (D18:1/17:0), Vescicular (EC 3.6.3.1), no gene assigned. PMID 11581500, 10856719.
- ATP [cytosol] + H2O [cytosol] + Sm (D18:1/17:0), Sphingomyelin [cytosol] → ADP [cytosol] + H+ [cytosol] + Pi [cytosol] + Sm (D18:1/17:0), Sphingomyelin [extracellular]. Transport of Sphingomyelin (D18:1/17:0), Active (EC 3.6.3.44), encoded by ABCB1 or ABCC1.
- Sm (D18:1/18:0), Sphingomyelin [cytosol] → Sm (D18:1/18:0), Sphingomyelin [extracellular]. Transport of Sphingomyelin (D18:1/18:0), no gene assigned. Closed in the default model.
- Sm (D18:1/18:0), Sphingomyelin [extracellular] → Sm (D18:1/18:0), Sphingomyelin [cytosol]. Transport of Sphingomyelin (D18:1/18:0), Vescicular, no gene assigned. PMID 11581500, 10856719.
- ATP [cytosol] + H2O [cytosol] + Sm (D18:1/18:0), Sphingomyelin [cytosol] → ADP [cytosol] + H+ [cytosol] + Pi [cytosol] + Sm (D18:1/18:0), Sphingomyelin [extracellular]. Transport of Sphingomyelin (D18:1/18:0), Active (EC 3.6.3.44), encoded by ABCB1 or ABCC1.
- Sm (D18:1/18:1), Sphingomyelin [cytosol] → Sm (D18:1/18:1), Sphingomyelin [extracellular]. Transport of Sphingomyelin (D18:1/18:1), no gene assigned. Closed in the default model.
- Sm (D18:1/18:1), Sphingomyelin [extracellular] → Sm (D18:1/18:1), Sphingomyelin [cytosol]. Transport of Sphingomyelin (D18:1/18:1), Vescicular, no gene assigned. PMID 11581500, 10856719.
- ATP [cytosol] + H2O [cytosol] + Sm (D18:1/18:1), Sphingomyelin [cytosol] → ADP [cytosol] + H+ [cytosol] + Pi [cytosol] + Sm (D18:1/18:1), Sphingomyelin [extracellular]. Transport of Sphingomyelin (D18:1/18:1), Active (EC 3.6.3.44), encoded by ABCB1 or ABCC1.
- Sm (D18:1/20:0), Sphingomyelin [cytosol] → Sm (D18:1/20:0), Sphingomyelin [extracellular]. Transport of Sphingomyelin (D18:1/20:0), no gene assigned. Closed in the default model.
- Sm (D18:1/20:0), Sphingomyelin [extracellular] → Sm (D18:1/20:0), Sphingomyelin [cytosol]. Transport of Sphingomyelin (D18:1/20:0), Vescicular, no gene assigned. PMID 11581500, 10856719.
- ATP [cytosol] + H2O [cytosol] + Sm (D18:1/20:0), Sphingomyelin [cytosol] → ADP [cytosol] + H+ [cytosol] + Pi [cytosol] + Sm (D18:1/20:0), Sphingomyelin [extracellular]. Transport of Sphingomyelin (D18:1/20:0), Active (EC 3.6.3.44), encoded by ABCB1 or ABCC1.
- Sm (D18:1/20:1), Sphingomyelin [cytosol] → Sm (D18:1/20:1), Sphingomyelin [extracellular]. Transport of Sphingomyelin (D18:1/20:1), no gene assigned. Closed in the default model.
- Sm (D18:1/20:1), Sphingomyelin [extracellular] → Sm (D18:1/20:1), Sphingomyelin [cytosol]. Transport of Sphingomyelin (D18:1/20:1), Vescicular, no gene assigned. PMID 11581500, 10856719.
- ATP [cytosol] + H2O [cytosol] + Sm (D18:1/20:1), Sphingomyelin [cytosol] → ADP [cytosol] + H+ [cytosol] + Pi [cytosol] + Sm (D18:1/20:1), Sphingomyelin [extracellular]. Transport of Sphingomyelin (D18:1/20:1), Active (EC 3.6.3.44), encoded by ABCB1 or ABCC1.
- Sm (D18:1/21:0), Sphingomyelin [cytosol] → Sm (D18:1/21:0), Sphingomyelin [extracellular]. Transport of Sphingomyelin (D18:1/21:0), no gene assigned. Closed in the default model.
- Sm (D18:1/21:0), Sphingomyelin [extracellular] → Sm (D18:1/21:0), Sphingomyelin [cytosol]. Transport of Sphingomyelin (D18:1/21:0), Vescicular, no gene assigned. PMID 11581500, 10856719.
- ATP [cytosol] + H2O [cytosol] + Sm (D18:1/21:0), Sphingomyelin [cytosol] → ADP [cytosol] + H+ [cytosol] + Pi [cytosol] + Sm (D18:1/21:0), Sphingomyelin [extracellular]. Transport of Sphingomyelin (D18:1/21:0), Active (EC 3.6.3.44), encoded by ABCB1 or ABCC1.
- Sm (D18:1/22:0), Sphingomyelin [cytosol] → Sm (D18:1/22:0), Sphingomyelin [extracellular]. Transport of Sphingomyelin (D18:1/22:0), no gene assigned. Closed in the default model.
- Sm (D18:1/22:0), Sphingomyelin [extracellular] → Sm (D18:1/22:0), Sphingomyelin [cytosol]. Transport of Sphingomyelin (D18:1/22:0), Vescicular Transport, no gene assigned. PMID 11581500, 10856719.
- ATP [cytosol] + H2O [cytosol] + Sm (D18:1/22:0), Sphingomyelin [cytosol] → ADP [cytosol] + H+ [cytosol] + Pi [cytosol] + Sm (D18:1/22:0), Sphingomyelin [extracellular]. Transport of Sphingomyelin (D18:1/22:0), Active Transport (EC 3.6.3.44), encoded by ABCB1 or ABCC1.
- Sm (D18:1/22:1), Sphingomyelin [cytosol] → Sm (D18:1/22:1), Sphingomyelin [extracellular]. Transport of Sphingomyelin (D18:1/22:1) (EC 2.3.1.13), no gene assigned. Closed in the default model.
- Sm (D18:1/22:1), Sphingomyelin [extracellular] → Sm (D18:1/22:1), Sphingomyelin [cytosol]. Transport of Sphingomyelin (D18:1/22:1), Vescicular, no gene assigned. PMID 11581500, 10856719.
- ATP [cytosol] + H2O [cytosol] + Sm (D18:1/22:1), Sphingomyelin [cytosol] → ADP [cytosol] + H+ [cytosol] + Pi [cytosol] + Sm (D18:1/22:1), Sphingomyelin [extracellular]. Transport of Sphingomyelin (D18:1/22:1), Active (EC 3.6.3.44), encoded by ABCB1 or ABCC1.
- Sm (D18:1/23:0), Sphingomyelin [cytosol] → Sm (D18:1/23:0), Sphingomyelin [extracellular]. Transport of Sphingomyelin (D18:1/23:0), no gene assigned. Closed in the default model.
- Sm (D18:1/23:0), Sphingomyelin [extracellular] → Sm (D18:1/23:0), Sphingomyelin [cytosol]. Transport of Sphingomyelin (D18:1/23:0), Vescicular, no gene assigned. PMID 11581500, 10856719.
- ATP [cytosol] + H2O [cytosol] + Sm (D18:1/23:0), Sphingomyelin [cytosol] → ADP [cytosol] + H+ [cytosol] + Pi [cytosol] + Sm (D18:1/23:0), Sphingomyelin [extracellular]. Transport of Sphingomyelin (D18:1/23:0), Active (EC 3.6.3.44), encoded by ABCB1 or ABCC1.
- Sm (D18:0/24:0), Sphingomyelin [cytosol] → Sm (D18:0/24:0), Sphingomyelin [extracellular]. Transport of Sphingomyelin (D18:0/24:0), no gene assigned. Closed in the default model.
- Sm (D18:0/24:0), Sphingomyelin [extracellular] → Sm (D18:0/24:0), Sphingomyelin [cytosol]. Transport of Sphingomyelin (D18:0/24:0), Vescicular Transport, no gene assigned. PMID 11581500, 10856719.
- ATP [cytosol] + H2O [cytosol] + Sm (D18:0/24:0), Sphingomyelin [cytosol] → ADP [cytosol] + H+ [cytosol] + Pi [cytosol] + Sm (D18:0/24:0), Sphingomyelin [extracellular]. Transport of Sphingomyelin (D18:0/24:0), Active Transport (EC 3.6.3.44), encoded by ABCB1 or ABCC1.
- Sm (D18:0/25:0), Sphingomyelin [cytosol] → Sm (D18:0/25:0), Sphingomyelin [extracellular]. Transport of Sphingomyelin (D18:0/25:0), no gene assigned. Closed in the default model.
- Sm (D18:0/25:0), Sphingomyelin [extracellular] → Sm (D18:0/25:0), Sphingomyelin [cytosol]. Transport of Sphingomyelin (D18:0/25:0), Vescicular Transport, no gene assigned. PMID 11581500, 10856719.
- ATP [cytosol] + H2O [cytosol] + Sm (D18:0/25:0), Sphingomyelin [cytosol] → ADP [cytosol] + H+ [cytosol] + Pi [cytosol] + Sm (D18:0/25:0), Sphingomyelin [extracellular]. Transport of Sphingomyelin (D18:0/25:0), Active Transport (EC 3.6.3.44), encoded by ABCB1 or ABCC1.
- 2-Hydroxy-Isocaproate [extracellular] → 2-Hydroxy-Isocaproate [cytosol]. Transport of 2-Hydroxy-Isocaproate, Extracellular, Uptake (EC 3.6.3.44), no gene assigned. Closed in the default model.
- 2-Hydroxy-Isocaproate [cytosol] → 2-Hydroxy-Isocaproate [extracellular]. Transport of 2-Hydroxy-Isocaproate, Extracellular, Secretion, no gene assigned. Closed in the default model.
- methylamine [cytosol] → methylamine [extracellular]. Facilitated Diffusion via Aquaporin into Extracellular Space (EC 3.6.3.44), encoded by AQP8. PMID 15948717. Closed in the default model.
- H+ [cytosol] + methylamine [extracellular] ⇌ H+ [extracellular] + methylamine [cytosol]. Transport via Proton Antiport (Ammonium Transporter Rh Type C Or Type B) into Extracellular Space, encoded by RHBG or RHCG.
- Na+ [extracellular] + hexadecenoylcarnitine(9) [extracellular] → hexadecenoylcarnitine(9) [cytosol] + Na+ [cytosol]. Uptake via Octn2 Transporter into Extracellular Space, encoded by SLC1A5 or SLC22A5. PMID 9685390, 11306651. Closed in the default model.
- hexadecenoylcarnitine(9) [cytosol] ⇌ hexadecenoylcarnitine(9) [extracellular]. Passive Diffusion into Extracellular Space, no gene assigned. PMID 26037250.
- calcitriol [extracellular] → calcitriol [cytosol]. Transport As Vitamin D, encoded by NPC1L1 or SCARB1 or CD36. Closed in the default model.
- calcitriol [cytosol] → calcitriol [extracellular]. Assumed Passive Diffusion into Extracellular Space, no gene assigned.
- apoB100 [cytosol] → apoB100 [extracellular]. Transport of Apo B, Extracellular, no gene assigned. Closed in the default model.
- apoB100 [extracellular] → apoB100 [cytosol]. Transport of Apo B, Extracellular, no gene assigned. Closed in the default model.
- apoC1 [cytosol] → apoC1 [extracellular]. Transport of Apo C1, Extracellular, no gene assigned. Closed in the default model.
- apoC1 [extracellular] → apoC1 [cytosol]. Transport of Apo C1, Extracellular, no gene assigned. Closed in the default model.
- apoC2 [cytosol] → apoC2 [extracellular]. Transport of Apo C2, Extracellular, no gene assigned. Closed in the default model.
- apoC2 [extracellular] → apoC2 [cytosol]. Transport of Apo C2, Extracellular, no gene assigned. Closed in the default model.
- apoC3 [cytosol] → apoC3 [extracellular]. Transport of Apo C3, Extracellular, no gene assigned. Closed in the default model.
- apoC3 [extracellular] → apoC3 [cytosol]. Transport of Apo C3, Extracellular, no gene assigned. Closed in the default model.
- apoE [cytosol] → apoE [extracellular]. Transport of Apo E, Extracellular, no gene assigned.
- apoE [extracellular] → apoE [cytosol]. Transport of Apo E, Extracellular, no gene assigned. Closed in the default model.
- ATP [cytosol] + H2O [cytosol] + 12-Dehydrocholic acid; 12-Oxodeoxycholic acid; 12oxo-3alpha,7alpha-Dihydroxy-5beta-cholan-24-oic acid [cytosol] → ADP [cytosol] + H+ [cytosol] + Pi [cytosol] + 12-Dehydrocholic acid; 12-Oxodeoxycholic acid; 12oxo-3alpha,7alpha-Dihydroxy-5beta-cholan-24-oic acid [extracellular]. 12-Dehydrocholic acid ABC bile acid transporter, encoded by ABCC2 or ABCB11 or ABCC3 or ABCC4. PMID 25210150, 26579438, 23506869. Closed in the default model.
- HCO3- [cytosol] + 12-Dehydrocholic acid; 12-Oxodeoxycholic acid; 12oxo-3alpha,7alpha-Dihydroxy-5beta-cholan-24-oic acid [extracellular] → HCO3- [extracellular] + 12-Dehydrocholic acid; 12-Oxodeoxycholic acid; 12oxo-3alpha,7alpha-Dihydroxy-5beta-cholan-24-oic acid [cytosol]. 12-Dehydrocholic acid transport via bicarbonate countertransport, encoded by SLCO1B3 or SLCO1B1 or SLC51A or SLC51B. PMID 25210150, 26579438. Closed in the default model.
- 2 Na+ [extracellular] + 12-Dehydrocholic acid; 12-Oxodeoxycholic acid; 12oxo-3alpha,7alpha-Dihydroxy-5beta-cholan-24-oic acid [extracellular] → 2 Na+ [cytosol] + 12-Dehydrocholic acid; 12-Oxodeoxycholic acid; 12oxo-3alpha,7alpha-Dihydroxy-5beta-cholan-24-oic acid [cytosol]. 12-Dehydrocholic acid transport via sodium cotransport, encoded by SLC10A1 or SLC10A2. PMID 25210150, 26579438. Closed in the default model.
- ATP [cytosol] + H2O [cytosol] + 3-Dehydrochenodeoxychollyc acid; 7oxo-3alpha-hydroxy-5beta-cholan-24-oic acid [cytosol] → ADP [cytosol] + H+ [cytosol] + Pi [cytosol] + 3-Dehydrochenodeoxychollyc acid; 7oxo-3alpha-hydroxy-5beta-cholan-24-oic acid [extracellular]. 3-Dehydrochenodeoxycholic acid ABC bile acid transporter, encoded by ABCC2 or ABCB11 or ABCC3 or ABCC4. PMID 25210150, 26579438, 23506869. Closed in the default model.
- HCO3- [cytosol] + 3-Dehydrochenodeoxychollyc acid; 7oxo-3alpha-hydroxy-5beta-cholan-24-oic acid [extracellular] → HCO3- [extracellular] + 3-Dehydrochenodeoxychollyc acid; 7oxo-3alpha-hydroxy-5beta-cholan-24-oic acid [cytosol]. 3-Dehydrochenodeoxycholic acid transport via bicarbonate countertransport, encoded by SLCO1B3 or SLCO1B1 or SLC51A or SLC51B. PMID 25210150, 26579438. Closed in the default model.
- 2 Na+ [extracellular] + 3-Dehydrochenodeoxychollyc acid; 7oxo-3alpha-hydroxy-5beta-cholan-24-oic acid [extracellular] → 2 Na+ [cytosol] + 3-Dehydrochenodeoxychollyc acid; 7oxo-3alpha-hydroxy-5beta-cholan-24-oic acid [cytosol]. 3-Dehydrochenodeoxycholic acid transport via sodium cotransport, encoded by SLC10A1 or SLC10A2. PMID 25210150, 26579438. Closed in the default model.
- ATP [cytosol] + H2O [cytosol] + 3-Dehydrocholic acid; 3oxo-7alpha,12alpha-Dihydroxy-5beta-cholan-24-oic acid [cytosol] → ADP [cytosol] + H+ [cytosol] + Pi [cytosol] + 3-Dehydrocholic acid; 3oxo-7alpha,12alpha-Dihydroxy-5beta-cholan-24-oic acid [extracellular]. 3-Dehydrocholic acid  ABC bile acid transporter, encoded by ABCC2 or ABCB11 or ABCC3 or ABCC4. PMID 25210150, 26579438, 23506869. Closed in the default model.
- HCO3- [cytosol] + 3-Dehydrocholic acid; 3oxo-7alpha,12alpha-Dihydroxy-5beta-cholan-24-oic acid [extracellular] → HCO3- [extracellular] + 3-Dehydrocholic acid; 3oxo-7alpha,12alpha-Dihydroxy-5beta-cholan-24-oic acid [cytosol]. 3-Dehydrocholic acid  transport via bicarbonate countertransport, encoded by SLCO1B3 or SLCO1B1 or SLC51A or SLC51B. PMID 25210150, 26579438. Closed in the default model.
- 2 Na+ [extracellular] + 3-Dehydrocholic acid; 3oxo-7alpha,12alpha-Dihydroxy-5beta-cholan-24-oic acid [extracellular] → 2 Na+ [cytosol] + 3-Dehydrocholic acid; 3oxo-7alpha,12alpha-Dihydroxy-5beta-cholan-24-oic acid [cytosol]. 3-Dehydrocholic acid  transport via sodium cotransport, encoded by SLC10A1 or SLC10A2. PMID 25210150, 26579438. Closed in the default model.
- ATP [cytosol] + H2O [cytosol] + 3-dehydro-Deoxycholate [cytosol] → ADP [cytosol] + H+ [cytosol] + Pi [cytosol] + 3-dehydro-Deoxycholate [extracellular]. 3-dehydro-deoxycholic acid ABC bile acid transporter, encoded by ABCC2 or ABCB11 or ABCC3. PMID 25210150, 26579438. Closed in the default model.
- HCO3- [cytosol] + 3-dehydro-Deoxycholate [extracellular] → HCO3- [extracellular] + 3-dehydro-Deoxycholate [cytosol]. 3-dehydro-deoxycholic acid transport via bicarbonate countertransport, encoded by SLCO1B3 or SLCO1B1 or SLC51A or SLC51B. PMID 25210150, 26579438. Closed in the default model.
- 2 Na+ [extracellular] + 3-dehydro-Deoxycholate [extracellular] → 2 Na+ [cytosol] + 3-dehydro-Deoxycholate [cytosol]. 3-dehydro-deoxycholic acid transport via sodium cotransport, encoded by SLC10A1 or SLC10A2. PMID 25210150, 26579438. Closed in the default model.
- ATP [cytosol] + H2O [cytosol] + 3-dehydro-Lithocholate [cytosol] → ADP [cytosol] + H+ [cytosol] + Pi [cytosol] + 3-dehydro-Lithocholate [extracellular]. 3-dehydro-lithocholic acid ABC bile acid transporter, encoded by ABCC2 or ABCB11 or ABCC3. PMID 25210150, 26579438. Closed in the default model.
- HCO3- [cytosol] + 3-dehydro-Lithocholate [extracellular] → HCO3- [extracellular] + 3-dehydro-Lithocholate [cytosol]. 3-dehydro-lithocholic acid transport via bicarbonate countertransport, encoded by SLCO1B3 or SLCO1B1 or SLC51A or SLC51B. PMID 25210150, 26579438. Closed in the default model.
- 2 Na+ [extracellular] + 3-dehydro-Lithocholate [extracellular] → 2 Na+ [cytosol] + 3-dehydro-Lithocholate [cytosol]. 3-dehydro-lithocholic acid transport via sodium cotransport, encoded by SLC10A1 or SLC10A2. PMID 25210150, 26579438. Closed in the default model.
- ATP [cytosol] + H2O [cytosol] + 7-Dehydrochenodeoxycholic acid; 7oxo-3alpha-hydroxy-5beta-cholan-24-oic acid [cytosol] → ADP [cytosol] + H+ [cytosol] + Pi [cytosol] + 7-Dehydrochenodeoxycholic acid; 7oxo-3alpha-hydroxy-5beta-cholan-24-oic acid [extracellular]. 7-Dehydrochenodeoxycholic acid ABC bile acid transporter, encoded by ABCC2 or ABCB11 or ABCC3 or ABCC4. PMID 25210150, 26579438, 23506869. Closed in the default model.
- HCO3- [cytosol] + 7-Dehydrochenodeoxycholic acid; 7oxo-3alpha-hydroxy-5beta-cholan-24-oic acid [extracellular] → HCO3- [extracellular] + 7-Dehydrochenodeoxycholic acid; 7oxo-3alpha-hydroxy-5beta-cholan-24-oic acid [cytosol]. 7-Dehydrochenodeoxycholic acid transport via bicarbonate countertransport, encoded by SLCO1B3 or SLCO1B1 or SLC51A or SLC51B. PMID 25210150, 26579438. Closed in the default model.
- 2 Na+ [extracellular] + 7-Dehydrochenodeoxycholic acid; 7oxo-3alpha-hydroxy-5beta-cholan-24-oic acid [extracellular] → 2 Na+ [cytosol] + 7-Dehydrochenodeoxycholic acid; 7oxo-3alpha-hydroxy-5beta-cholan-24-oic acid [cytosol]. 7-Dehydrochenodeoxycholic acid transport via sodium cotransport, encoded by SLC10A1 or SLC10A2. PMID 25210150, 26579438. Closed in the default model.
- ATP [cytosol] + H2O [cytosol] + 7-Dehydrocholic acid; 7-Oxodeoxycholic acid; 7oxo-3alpha,12alpha-Dihydroxy-5beta-cholan-24-oic acid [cytosol] → ADP [cytosol] + H+ [cytosol] + Pi [cytosol] + 7-Dehydrocholic acid; 7-Oxodeoxycholic acid; 7oxo-3alpha,12alpha-Dihydroxy-5beta-cholan-24-oic acid [extracellular]. 7-Dehydrocholic acid ABC bile acid transporter, encoded by ABCC2 or ABCB11 or ABCC3 or ABCC4. PMID 25210150, 26579438, 23506869. Closed in the default model.
- HCO3- [cytosol] + 7-Dehydrocholic acid; 7-Oxodeoxycholic acid; 7oxo-3alpha,12alpha-Dihydroxy-5beta-cholan-24-oic acid [extracellular] → HCO3- [extracellular] + 7-Dehydrocholic acid; 7-Oxodeoxycholic acid; 7oxo-3alpha,12alpha-Dihydroxy-5beta-cholan-24-oic acid [cytosol]. 7-Dehydrocholic acid transport via bicarbonate countertransport, encoded by SLCO1B3 or SLCO1B1 or SLC51A or SLC51B. PMID 25210150, 26579438. Closed in the default model.
- 2 Na+ [extracellular] + 7-Dehydrocholic acid; 7-Oxodeoxycholic acid; 7oxo-3alpha,12alpha-Dihydroxy-5beta-cholan-24-oic acid [extracellular] → 2 Na+ [cytosol] + 7-Dehydrocholic acid; 7-Oxodeoxycholic acid; 7oxo-3alpha,12alpha-Dihydroxy-5beta-cholan-24-oic acid [cytosol]. 7-Dehydrocholic acid transport via sodium cotransport, encoded by SLC10A1 or SLC10A2. PMID 25210150, 26579438. Closed in the default model.
- ATP [cytosol] + H2O [cytosol] + Cholic acid 3-sulfate [cytosol] → ADP [cytosol] + H+ [cytosol] + Pi [cytosol] + Cholic acid 3-sulfate [extracellular]. Cholic acid 3-sulfate ABC bile acid transporter, encoded by ABCC2 or ABCC3 or ABCG2 or ABCC4. PMID 19131563, 25210150. Closed in the default model.
- HCO3- [cytosol] + Cholic acid 3-sulfate [extracellular] → HCO3- [extracellular] + Cholic acid 3-sulfate [cytosol]. Cholic acid 3-sulfate transport via bicarbonate countertransport, encoded by SLCO1B3 or SLCO1B1. PMID 19131563. Closed in the default model.
- ATP [cytosol] + H2O [cytosol] + Coprostanol [cytosol] → ADP [cytosol] + H+ [cytosol] + Pi [cytosol] + Coprostanol [extracellular]. Coprostanol ABC bile acid transporter, encoded by ABCC2 or ABCB11 or ABCC3 or ABCC4. PMID 25210150, 26579438, 23506869. Closed in the default model.
- HCO3- [cytosol] + Coprostanol [extracellular] → HCO3- [extracellular] + Coprostanol [cytosol]. Coprostanol transport via bicarbonate countertransport, encoded by SLCO1B3 or SLCO1B1 or SLC51A or SLC51B. PMID 25210150, 26579438. Closed in the default model.
- 2 Na+ [extracellular] + Coprostanol [extracellular] → 2 Na+ [cytosol] + Coprostanol [cytosol]. Coprostanol transport via sodium cotransport, encoded by SLC10A1 or SLC10A2. PMID 25210150, 26579438. Closed in the default model.
- ATP [cytosol] + H2O [cytosol] + Deoxycholic acid 3-sulfate [cytosol] → ADP [cytosol] + H+ [cytosol] + Pi [cytosol] + Deoxycholic acid 3-sulfate [extracellular]. Deoxycholic acid 3-sulfate ABC bile acid transporter, encoded by ABCC2 or ABCC3 or ABCG2 or ABCC4. PMID 19131563, 25210150. Closed in the default model.
- HCO3- [cytosol] + Deoxycholic acid 3-sulfate [extracellular] → HCO3- [extracellular] + Deoxycholic acid 3-sulfate [cytosol]. Deoxycholic acid 3-sulfate transport via bicarbonate countertransport, encoded by SLCO1B3 or SLCO1B1. PMID 19131563. Closed in the default model.
- ATP [cytosol] + H2O [cytosol] + Glycocholic acid 3-sulfate [cytosol] → ADP [cytosol] + H+ [cytosol] + Pi [cytosol] + Glycocholic acid 3-sulfate [extracellular]. Glycocholic acid 3-sulfate ABC bile acid transporter, encoded by ABCC2 or ABCC3 or ABCG2 or ABCC4. PMID 19131563, 25210150. Closed in the default model.
- HCO3- [cytosol] + Glycocholic acid 3-sulfate [extracellular] → HCO3- [extracellular] + Glycocholic acid 3-sulfate [cytosol]. Glycocholic acid 3-sulfate transport via bicarbonate countertransport, encoded by SLCO1B3 or SLCO1B1. PMID 19131563. Closed in the default model.
- ATP [cytosol] + H2O [cytosol] + Glycochenodeoxycholic acid 3-sulfate [cytosol] → ADP [cytosol] + H+ [cytosol] + Pi [cytosol] + Glycochenodeoxycholic acid 3-sulfate [extracellular]. Glycochenodeoxycholic acid 3-sulfate ABC bile acid transporter, encoded by ABCC2 or ABCC3 or ABCG2 or ABCC4. PMID 19131563, 25210150. Closed in the default model.
- HCO3- [cytosol] + Glycochenodeoxycholic acid 3-sulfate [extracellular] → HCO3- [extracellular] + Glycochenodeoxycholic acid 3-sulfate [cytosol]. Glycochenodeoxycholic acid 3-sulfate via bicarbonate countertransport, encoded by SLCO1B3 or SLCO1B1. PMID 19131563. Closed in the default model.
- ATP [cytosol] + H2O [cytosol] + Glycodeoxycholic acid 3-sulfate [cytosol] → ADP [cytosol] + H+ [cytosol] + Pi [cytosol] + Glycodeoxycholic acid 3-sulfate [extracellular]. Glycodeoxycholic acid 3-sulfate ABC bile acid transporter, encoded by ABCC2 or ABCC3 or ABCG2 or ABCC4. PMID 19131563, 25210150. Closed in the default model.
- HCO3- [cytosol] + Glycodeoxycholic acid 3-sulfate [extracellular] → HCO3- [extracellular] + Glycodeoxycholic acid 3-sulfate [cytosol]. Glycodeoxycholic acid 3-sulfate via bicarbonate countertransport, encoded by SLCO1B3 or SLCO1B1. PMID 19131563. Closed in the default model.
- ATP [cytosol] + H2O [cytosol] + Glycoursodeoxycholic acid 3-sulfate [cytosol] → ADP [cytosol] + H+ [cytosol] + Pi [cytosol] + Glycoursodeoxycholic acid 3-sulfate [extracellular]. Glycoursodeoxycholic acid 3-sulfate ABC bile acid transporter, encoded by ABCC2 or ABCC3 or ABCG2 or ABCC4. PMID 19131563, 25210150. Closed in the default model.
- HCO3- [cytosol] + Glycoursodeoxycholic acid 3-sulfate [extracellular] → HCO3- [extracellular] + Glycoursodeoxycholic acid 3-sulfate [cytosol]. Glycoursodeoxycholic acid 3-sulfate via bicarbonate countertransport, encoded by SLCO1B3 or SLCO1B1. PMID 19131563. Closed in the default model.
- ATP [cytosol] + H2O [cytosol] + Hyocholic acid; gamma-Muricholate [cytosol] → ADP [cytosol] + H+ [cytosol] + Pi [cytosol] + Hyocholic acid; gamma-Muricholate [extracellular]. hyocholic acid ABC bile acid transporter, encoded by ABCC2 or ABCB11 or ABCC3. PMID 25210150, 26579438. Closed in the default model.
- HCO3- [cytosol] + Hyocholic acid; gamma-Muricholate [extracellular] → HCO3- [extracellular] + Hyocholic acid; gamma-Muricholate [cytosol]. hyocholic acid transport via bicarbonate countertransport, encoded by SLCO1B3 or SLCO1B1 or SLC51A or SLC51B. PMID 25210150, 26579438. Closed in the default model.
- Hyocholic acid; gamma-Muricholate [cytosol] → Hyocholic acid; gamma-Muricholate [endoplasmic reticulum]. Bile salt transport (hyocholic acid), no gene assigned. PMID 15975683. Closed in the default model.
- 2 Na+ [extracellular] + Hyocholic acid; gamma-Muricholate [extracellular] → 2 Na+ [cytosol] + Hyocholic acid; gamma-Muricholate [cytosol]. hyocholic acid transport via sodium cotransport, encoded by SLC10A1 or SLC10A2. PMID 25210150, 26579438. Closed in the default model.
- ATP [cytosol] + H2O [cytosol] + Isochenodeoxycholic acid; 3beta,7alpha-Dihydroxy-5beta-cholanic acid [cytosol] → ADP [cytosol] + H+ [cytosol] + Pi [cytosol] + Isochenodeoxycholic acid; 3beta,7alpha-Dihydroxy-5beta-cholanic acid [extracellular]. Isochenodeoxycholic acid ABC bile acid transporter, encoded by ABCC2 or ABCB11 or ABCC3 or ABCC4. PMID 25210150, 26579438, 23506869. Closed in the default model.
- HCO3- [cytosol] + Isochenodeoxycholic acid; 3beta,7alpha-Dihydroxy-5beta-cholanic acid [extracellular] → HCO3- [extracellular] + Isochenodeoxycholic acid; 3beta,7alpha-Dihydroxy-5beta-cholanic acid [cytosol]. Isochenodeoxycholic acid transport via bicarbonate countertransport, encoded by SLCO1B3 or SLCO1B1 or SLC51A or SLC51B. PMID 25210150, 26579438. Closed in the default model.
- 2 Na+ [extracellular] + Isochenodeoxycholic acid; 3beta,7alpha-Dihydroxy-5beta-cholanic acid [extracellular] → 2 Na+ [cytosol] + Isochenodeoxycholic acid; 3beta,7alpha-Dihydroxy-5beta-cholanic acid [cytosol]. Isochenodeoxycholic acid transport via sodium cotransport, encoded by SLC10A1 or SLC10A2. PMID 25210150, 26579438. Closed in the default model.
- ATP [cytosol] + H2O [cytosol] + Isochenodeoxycholic acid; 3beta,7alpha,12alpha-Trihydroxy-5beta-cholanic acid [cytosol] → ADP [cytosol] + H+ [cytosol] + Pi [cytosol] + Isochenodeoxycholic acid; 3beta,7alpha,12alpha-Trihydroxy-5beta-cholanic acid [extracellular]. Isocholic acid ABC bile acid transporter, encoded by ABCC2 or ABCB11 or ABCC3 or ABCC4. PMID 25210150, 26579438, 23506869. Closed in the default model.
- HCO3- [cytosol] + Isochenodeoxycholic acid; 3beta,7alpha,12alpha-Trihydroxy-5beta-cholanic acid [extracellular] → HCO3- [extracellular] + Isochenodeoxycholic acid; 3beta,7alpha,12alpha-Trihydroxy-5beta-cholanic acid [cytosol]. Isocholic acid transport via bicarbonate countertransport, encoded by SLCO1B3 or SLCO1B1 or SLC51A or SLC51B. PMID 25210150, 26579438. Closed in the default model.
- 2 Na+ [extracellular] + Isochenodeoxycholic acid; 3beta,7alpha,12alpha-Trihydroxy-5beta-cholanic acid [extracellular] → 2 Na+ [cytosol] + Isochenodeoxycholic acid; 3beta,7alpha,12alpha-Trihydroxy-5beta-cholanic acid [cytosol]. Isocholic acid transport via sodium cotransport, encoded by SLC10A1 or SLC10A2. PMID 25210150, 26579438. Closed in the default model.
- ATP [cytosol] + H2O [cytosol] + Lithocholic acid 3-sulfate [cytosol] → ADP [cytosol] + H+ [cytosol] + Pi [cytosol] + Lithocholic acid 3-sulfate [extracellular]. Lithocholic acid 3-sulfate ABC bile acid transporter, encoded by ABCC2 or ABCC3 or ABCG2 or ABCC4. PMID 19131563, 25210150. Closed in the default model.
- HCO3- [cytosol] + Lithocholic acid 3-sulfate [extracellular] → HCO3- [extracellular] + Lithocholic acid 3-sulfate [cytosol]. Lithocholic acid 3-sulfate transport via bicarbonate countertransport, encoded by SLCO1B3 or SLCO1B1. PMID 19131563. Closed in the default model.
- ATP [cytosol] + H2O [cytosol] + Taurocholic acid 3-sulfate [cytosol] → ADP [cytosol] + H+ [cytosol] + Pi [cytosol] + Taurocholic acid 3-sulfate [extracellular]. Taurocholic acid 3-sulfate ABC bile acid transporter, encoded by ABCC2 or ABCC3 or ABCG2 or ABCC4. PMID 19131563, 25210150. Closed in the default model.
- HCO3- [cytosol] + Taurocholic acid 3-sulfate [extracellular] → HCO3- [extracellular] + Taurocholic acid 3-sulfate [cytosol]. Taurocholic acid 3-sulfate transport via bicarbonate countertransport, encoded by SLCO1B3 or SLCO1B1. PMID 19131563. Closed in the default model.
- ATP [cytosol] + H2O [cytosol] + Taurochenodeoxycholic acid 3-sulfate [cytosol] → ADP [cytosol] + H+ [cytosol] + Pi [cytosol] + Taurochenodeoxycholic acid 3-sulfate [extracellular]. Taurochenodeoxycholic acid 3-sulfate ABC bile acid transporter, encoded by ABCC2 or ABCC3 or ABCG2 or ABCC4. PMID 19131563, 25210150. Closed in the default model.
- HCO3- [cytosol] + Taurochenodeoxycholic acid 3-sulfate [extracellular] → HCO3- [extracellular] + Taurochenodeoxycholic acid 3-sulfate [cytosol]. Taurochenodeoxycholic acid 3-sulfate transport via bicarbonate countertransport, encoded by SLCO1B3 or SLCO1B1. PMID 19131563. Closed in the default model.
- ATP [cytosol] + H2O [cytosol] + Taurodeoxycholic acid 3-sulfate [cytosol] → ADP [cytosol] + H+ [cytosol] + Pi [cytosol] + Taurodeoxycholic acid 3-sulfate [extracellular]. Taurodeoxycholic acid 3-sulfate ABC bile acid transporter, encoded by ABCC2 or ABCC3 or ABCG2 or ABCC4. PMID 19131563, 25210150. Closed in the default model.
- HCO3- [cytosol] + Taurodeoxycholic acid 3-sulfate [extracellular] → HCO3- [extracellular] + Taurodeoxycholic acid 3-sulfate [cytosol]. Taurodeoxycholic acid 3-sulfate transport via bicarbonate countertransport, encoded by SLCO1B3 or SLCO1B1. PMID 19131563. Closed in the default model.
- ATP [cytosol] + H2O [cytosol] + Taurohyocholic acid; N-(3alpha,6alpha,7alpha-Trihydroxy-5beta-cholan-24-oyl)taurine [cytosol] → ADP [cytosol] + H+ [cytosol] + Pi [cytosol] + Taurohyocholic acid; N-(3alpha,6alpha,7alpha-Trihydroxy-5beta-cholan-24-oyl)taurine [extracellular]. taurohyocholic acid ABC bile acid transporter, encoded by ABCC2 or ABCB11 or ABCC3. PMID 25210150, 26579438. Closed in the default model.
- HCO3- [cytosol] + Taurohyocholic acid; N-(3alpha,6alpha,7alpha-Trihydroxy-5beta-cholan-24-oyl)taurine [extracellular] → HCO3- [extracellular] + Taurohyocholic acid; N-(3alpha,6alpha,7alpha-Trihydroxy-5beta-cholan-24-oyl)taurine [cytosol]. taurohyocholic acid transport via bicarbonate countertransport, encoded by SLCO1B3 or SLCO1B1 or SLC51A or SLC51B. PMID 25210150, 26579438. Closed in the default model.
- 2 Na+ [extracellular] + Taurohyocholic acid; N-(3alpha,6alpha,7alpha-Trihydroxy-5beta-cholan-24-oyl)taurine [extracellular] → 2 Na+ [cytosol] + Taurohyocholic acid; N-(3alpha,6alpha,7alpha-Trihydroxy-5beta-cholan-24-oyl)taurine [cytosol]. taurohyocholic acid transport via sodium cotransport, encoded by SLC10A1 or SLC10A2. PMID 25210150, 26579438. Closed in the default model.
- ATP [cytosol] + H2O [cytosol] + Tauroursodeoxycholic acid 3-sulfate [cytosol] → ADP [cytosol] + H+ [cytosol] + Pi [cytosol] + Tauroursodeoxycholic acid 3-sulfate [extracellular]. Tauroursodeoxycholic acid 3-sulfate ABC bile acid transporter, encoded by ABCC2 or ABCC3 or ABCG2 or ABCC4. PMID 19131563, 25210150. Closed in the default model.
- HCO3- [cytosol] + Tauroursodeoxycholic acid 3-sulfate [extracellular] → HCO3- [extracellular] + Tauroursodeoxycholic acid 3-sulfate [cytosol]. Tauroursodeoxycholic acid 3-sulfate transport via bicarbonate countertransport, encoded by SLCO1B3 or SLCO1B1. PMID 19131563. Closed in the default model.
- ATP [cytosol] + H2O [cytosol] + Ursocholic acid; 3alpha,7beta,12alpha-Trihydroxy-5beta-cholan-24-oic acid; 3alpha,7beta,12alpha-Trihydroxy-5beta-cholanic acid; 7beta-Hydroxyisocholic acid; 7-Epicholic acid [cytosol] → ADP [cytosol] + H+ [cytosol] + Pi [cytosol] + Ursocholic acid; 3alpha,7beta,12alpha-Trihydroxy-5beta-cholan-24-oic acid; 3alpha,7beta,12alpha-Trihydroxy-5beta-cholanic acid; 7beta-Hydroxyisocholic acid; 7-Epicholic acid [extracellular]. Ursocholic acid ABC bile acid transporter, encoded by ABCC2 or ABCB11 or ABCC3 or ABCC4. PMID 25210150, 26579438, 23506869. Closed in the default model.
- HCO3- [cytosol] + Ursocholic acid; 3alpha,7beta,12alpha-Trihydroxy-5beta-cholan-24-oic acid; 3alpha,7beta,12alpha-Trihydroxy-5beta-cholanic acid; 7beta-Hydroxyisocholic acid; 7-Epicholic acid [extracellular] → HCO3- [extracellular] + Ursocholic acid; 3alpha,7beta,12alpha-Trihydroxy-5beta-cholan-24-oic acid; 3alpha,7beta,12alpha-Trihydroxy-5beta-cholanic acid; 7beta-Hydroxyisocholic acid; 7-Epicholic acid [cytosol]. Ursocholic acid transport via bicarbonate countertransport, encoded by SLCO1B3 or SLCO1B1 or SLC51A or SLC51B. PMID 25210150, 26579438. Closed in the default model.
- 2 Na+ [extracellular] + Ursocholic acid; 3alpha,7beta,12alpha-Trihydroxy-5beta-cholan-24-oic acid; 3alpha,7beta,12alpha-Trihydroxy-5beta-cholanic acid; 7beta-Hydroxyisocholic acid; 7-Epicholic acid [extracellular] → 2 Na+ [cytosol] + Ursocholic acid; 3alpha,7beta,12alpha-Trihydroxy-5beta-cholan-24-oic acid; 3alpha,7beta,12alpha-Trihydroxy-5beta-cholanic acid; 7beta-Hydroxyisocholic acid; 7-Epicholic acid [cytosol]. Ursocholic acid transport via sodium cotransport, encoded by SLC10A1 or SLC10A2. PMID 25210150, 26579438. Closed in the default model.
- ATP [cytosol] + H2O [cytosol] + omega-muricholic acid [cytosol] → ADP [cytosol] + H+ [cytosol] + Pi [cytosol] + omega-muricholic acid [extracellular]. MAR10082, encoded by ABCB11 or ABCC3. PMID 17404808, 19498215. Closed in the default model.
- 2 Na+ [extracellular] + omega-muricholic acid [extracellular] → 2 Na+ [cytosol] + omega-muricholic acid [cytosol]. MAR10118, encoded by SLC10A1. PMID 17404808, 19498215. Closed in the default model.
- ATP [cytosol] + H2O [cytosol] + hyocholic acid [cytosol] → ADP [cytosol] + H+ [cytosol] + Pi [cytosol] + hyocholic acid [extracellular]. MAR10103, encoded by ABCB11 or ABCC3. PMID 17404808, 19498215. Closed in the default model.
- 2 Na+ [extracellular] + hyocholic acid [extracellular] → 2 Na+ [cytosol] + hyocholic acid [cytosol]. MAR10119, encoded by SLC10A1. PMID 17404808, 19498215. Closed in the default model.
- ATP [cytosol] + H2O [cytosol] + dehydrocholic acid [cytosol] → ADP [cytosol] + H+ [cytosol] + Pi [cytosol] + dehydrocholic acid [extracellular]. MAR10110, encoded by ABCB11 or ABCC3. PMID 17404808, 19498215. Closed in the default model.
- 2 Na+ [extracellular] + dehydrocholic acid [extracellular] → 2 Na+ [cytosol] + dehydrocholic acid [cytosol]. MAR10120, encoded by SLC10A1. PMID 17404808, 19498215. Closed in the default model.
- ATP [cytosol] + H2O [cytosol] + tauro-hyodeoxycholic acid [cytosol] → ADP [cytosol] + H+ [cytosol] + Pi [cytosol] + tauro-hyodeoxycholic acid [extracellular]. MAR10125, encoded by ABCB11 or ABCC3. PMID 17404808, 19498215. Closed in the default model.
- 2 Na+ [extracellular] + tauro-hyodeoxycholic acid [extracellular] → 2 Na+ [cytosol] + tauro-hyodeoxycholic acid [cytosol]. MAR10127, encoded by SLC10A1. PMID 17404808, 19498215. Closed in the default model.
Boundary reactions, extracellular, both ways: lathosterol.